AGORA2 Staphylococcus aureus subsp aureus M876: Purine catabolism
Organism: Staphylococcus aureus subsp aureus M876
10 reactions and 9 genes.

reaction | equation | compartment | EC | gene rule | PMID
5AIZCDC: 5aizc decarboxylase | 5-amino-1-(5-phospho-D-ribosyl)imidazole-4-carboxylate + H+ → 5-amino-1-(5-phospho-D-ribosyl)imidazole + CO2 | cytosol | 4.1.1.21 | (SAEG_RS11605 and SAEG_RS11610) or SAEG_RS11610 or SAEG_RS11605 | -
ADNUC: adenosine hydrolase | Adenosine + H2O → Adenine + D-ribose | cytosol | 3.2.2.8 | SAEG_RS08020 | -
PUNP2: Purine-Nucleoside Phosphorylase (Deoxyadenosine) | 2-deoxyadenosine + phosphate ⇌ 2-Deoxy-D-ribose 1-phosphate + Adenine | cytosol | 2.4.2.1 | SAEG_RS07535 or SAEG_RS17350 | -
PUNP4: Purine-Nucleoside Phosphorylase (Deoxyguanosine) | Deoxyguanosine + phosphate ⇌ 2-Deoxy-D-ribose 1-phosphate + Guanine | cytosol | 2.4.2.1, 2.4.2.4 | SAEG_RS17350 or SAEG_RS07535 | -
PUNP6: Purine-Nucleoside Phosphorylase (Deoxyinosine) | Deoxyinosine + phosphate ⇌ 2-Deoxy-D-ribose 1-phosphate + Hypoxanthine | cytosol | 2.4.2.1, 2.4.2.4 | SAEG_RS07535 or SAEG_RS17350 | -
PUNP5: Purine-Nucleoside Phosphorylase (Inosine) | Inosine + phosphate ⇌ Hypoxanthine + alpha-D-Ribose 1-phosphate | cytosol | 2.4.2.1, 2.4.2.15 | SAEG_RS07535 or SAEG_RS17350 | -
PUNP3: Purine-Nucleoside Phosphorylase (Guanosine) | Guanosine + phosphate ⇌ Guanine + alpha-D-Ribose 1-phosphate | cytosol | 2.4.2.1, 2.4.2.15 | SAEG_RS17350 or SAEG_RS07535 | -
NTD11: 5-Nucleotidase (IMP) | H2O + IMP → Inosine + phosphate | cytosol | 3.1.3.5, 3.1.3.99 | SAEG_RS07275 | -
XPPT: xanthine phosphoribosyltransferase | 5-Phospho-alpha-D-ribose 1-diphosphate + Xanthine → Diphosphate + Xanthosine 5-phosphate | cytosol | 2.4.2.22, 2.4.2.8 | 585158.3.157.peg | -
XPPTr: Xanthine phosphoribosyltransferase, reversible | Diphosphate + Xanthosine 5-phosphate ⇌ 5-Phospho-alpha-D-ribose 1-diphosphate + Xanthine | cytosol | 2.4.2.22, 2.4.2.8 | SAEG_RS09175 or SAEG_RS08745 | -

Genes: SAEG_RS11605, SAEG_RS11610, SAEG_RS08020, SAEG_RS07275, SAEG_RS07535, SAEG_RS17350, 585158.3.157.peg, SAEG_RS09175, SAEG_RS08745